Pathway: Biosynthesis of nucleotide sugars - Staphylococcus debuckii
KEGG pathway sdb01250
Organism: Staphylococcus debuckii (Prokaryotes > Bacteria > Bacilli > Staphylococcus)
Projected from a reference pathway through KEGG orthologs, so not all of it need apply to this organism.
Class: Pathway map

UDP-MurNAc biosynthesis, Fru-6P => UDP-MurNAc (module M00995, complete in this genome):
Step 1: D-Fructose 6-phosphate => D-Glucosamine 6-phosphate. L-Glutamine + D-Fructose 6-phosphate <=> L-Glutamate + D-Glucosamine 6-phosphate (R00768, EC 2.6.1.16). Catalysed by glutamine---fructose-6-phosphate transaminase (isomerizing): glmS (CNQ82_10210).
Step 2: D-Glucosamine 6-phosphate => alpha-D-Glucosamine 1-phosphate. alpha-D-Glucosamine 1-phosphate <=> D-Glucosamine 6-phosphate (R02060, EC 5.4.2.10). Catalysed by phosphoglucosamine mutase: CNQ82_10240.
Step 3: alpha-D-Glucosamine 1-phosphate => N-Acetyl-alpha-D-glucosamine 1-phosphate. Acetyl-CoA + alpha-D-Glucosamine 1-phosphate <=> CoA + N-Acetyl-alpha-D-glucosamine 1-phosphate (R05332, EC 2.3.1.157). Catalysed by bifunctional UDP-N-acetylglucosamine pyrophosphorylase / glucosamine-1-phosphate N-acetyltransferase: glmU (CNQ82_00335).
Step 4: N-Acetyl-alpha-D-glucosamine 1-phosphate => UDP-N-acetyl-alpha-D-glucosamine. UTP + N-Acetyl-alpha-D-glucosamine 1-phosphate <=> Diphosphate + UDP-N-acetyl-alpha-D-glucosamine (R00416, EC 2.7.7.23). Catalysed by bifunctional UDP-N-acetylglucosamine pyrophosphorylase / glucosamine-1-phosphate N-acetyltransferase: glmU.
Step 5: UDP-N-acetyl-alpha-D-glucosamine => UDP-N-acetyl-3-(1-carboxyvinyl)-D-glucosamine. Phosphoenolpyruvate + UDP-N-acetyl-alpha-D-glucosamine <=> UDP-N-acetyl-3-(1-carboxyvinyl)-D-glucosamine + Orthophosphate (R00660, EC 2.5.1.7). Catalysed by UDP-N-acetylglucosamine 1-carboxyvinyltransferase: murA (CNQ82_09935), CNQ82_10055.
Step 6: UDP-N-acetyl-3-(1-carboxyvinyl)-D-glucosamine => UDP-N-acetylmuramate. UDP-N-acetylmuramate + NAD+ <=> UDP-N-acetyl-3-(1-carboxyvinyl)-D-glucosamine + NADH + H+ (R03191, EC 1.3.1.98). Catalysed by UDP-N-acetylmuramate dehydrogenase: CNQ82_03620. Alternatively: UDP-N-acetylmuramate + NADP+ <=> UDP-N-acetyl-3-(1-carboxyvinyl)-D-glucosamine + NADPH + H+ (R03192, EC 1.3.1.98). Catalysed by UDP-N-acetylmuramate dehydrogenase: CNQ82_03620.

UDP-L-FucNAc biosynthesis, UDP-GlcNAc => UDP-L-FucNAc (module M00923, complete in this genome):
Step 1: UDP-N-acetyl-alpha-D-glucosamine => UDP-2-acetamido-2,6-dideoxy-beta-L-arabino-hexos-4-ulose. UDP-N-acetyl-alpha-D-glucosamine <=> UDP-2-acetamido-2,6-dideoxy-beta-L-arabino-hexos-4-ulose + H2O (R09697, EC 4.2.1.115). Catalysed by UDP-N-acetylglucosamine 4,6-dehydratase: CNQ82_05960.
Step 2: UDP-2-acetamido-2,6-dideoxy-beta-L-arabino-hexos-4-ulose <=> UDP-2-acetamido-2,6-dideoxy-beta-L-lyxo-4-hexulose (R12553, EC 1.1.1.367). Catalysed by UDP-2-acetamido-2,6-beta-L-arabino-hexul-4-ose reductase: CNQ82_05965.
Step 3: UDP-2-acetamido-2,6-dideoxy-beta-L-lyxo-4-hexulose => UDP-2-acetamido-2,6-dideoxy-beta-L-talose. UDP-2-acetamido-2,6-dideoxy-beta-L-lyxo-4-hexulose + NADPH + H+ <=> UDP-2-acetamido-2,6-dideoxy-beta-L-talose + NADP+ (R12552, EC 1.1.1.367). Catalysed by UDP-2-acetamido-2,6-beta-L-arabino-hexul-4-ose reductase: CNQ82_05965.
Step 4: UDP-2-acetamido-2,6-dideoxy-beta-L-talose <=> UDP-N-acetyl-beta-L-fucosamine (R10676, EC 5.1.3.28). Catalysed by UDP-N-acetyl-L-fucosamine synthase: CNQ82_05970.

UDP-Glc biosynthesis, Glc => UDP-Glc (module M00549, complete in this genome):
Step 1: alpha-D-Glucose => alpha-D-Glucose 6-phosphate. ATP + alpha-D-Glucose <=> ADP + alpha-D-Glucose 6-phosphate (R01786, EC 2.7.1.2). Catalysed by glucokinase: CNQ82_07685.
Step 2: alpha-D-Glucose 6-phosphate => D-Glucose 1-phosphate. D-Glucose 1-phosphate <=> alpha-D-Glucose 6-phosphate (R00959, EC 5.4.2.2). Catalysed by phosphoglucomutase: CNQ82_05055.
Step 3: D-Glucose 1-phosphate => UDP-glucose. UTP + D-Glucose 1-phosphate <=> Diphosphate + UDP-glucose (R00289, EC 2.7.7.9). Catalysed by UTP--glucose-1-phosphate uridylyltransferase: galU (CNQ82_02985), galU (CNQ82_03360).

UDP-yelosamine biosynthesis, UDP-GlcNAc => UDP-yelosamine (module M01033, complete in this genome):
Step 1: UDP-N-acetyl-alpha-D-glucosamine => UDP-2-acetamido-4-dehydro-2,6-dideoxyglucose. UDP-N-acetyl-alpha-D-glucosamine <=> UDP-2-acetamido-4-dehydro-2,6-dideoxyglucose + H2O (R10266, EC 4.2.1.135). Catalysed by UDP-N-acetylglucosamine 4,6-dehydratase: CNQ82_03355.
Step 2: UDP-2-acetamido-4-dehydro-2,6-dideoxyglucose => UDP-2-acetamido-4-amino-2,4,6-trideoxy-D-galactose. UDP-2-acetamido-4-dehydro-2,6-dideoxyglucose + L-Glutamate <=> UDP-2-acetamido-4-amino-2,4,6-trideoxy-D-galactose + 2-Oxoglutarate (R13442, EC 2.6.1.-). Catalysed by UDP-4-amino-4,6-dideoxy-N-acetyl-beta-L-altrosamine / UDP-2-acetamido-4-dehydro-2,6-dideoxyglucose transaminase: CNQ82_02710.
Step 3: UDP-2-acetamido-4-amino-2,4,6-trideoxy-D-galactose => UDP-yelosamine. ATP + UDP-2-acetamido-4-amino-2,4,6-trideoxy-D-galactose + 2-Oxoglutarate <=> ADP + Orthophosphate + UDP-yelosamine (R13401, EC 6.3.2.65). Catalysed by UDP-2-acetamido-4-amino-2,4,6-trideoxy-alpha-D-galactose:2-oxoglutarate ligase: CNQ82_02715.

UDP-Gal biosynthesis, Gal => UDP-Gal (module M00554, complete in this genome):
Step 1: alpha-D-Galactose => alpha-D-Galactose 1-phosphate. ATP + alpha-D-Galactose <=> ADP + alpha-D-Galactose 1-phosphate (R01092, EC 2.7.1.6). Catalysed by galactokinase: CNQ82_10870.
Step 2: alpha-D-Galactose 1-phosphate => UDP-alpha-D-galactose. UDP-glucose + alpha-D-Galactose 1-phosphate <=> D-Glucose 1-phosphate + UDP-alpha-D-galactose (R00955, EC 2.7.7.12). Catalysed by UDPglucose--hexose-1-phosphate uridylyltransferase: galT (CNQ82_10860).

Further reactions:
  D-Fructose 6-phosphate <=> D-Mannose 6-phosphate. D-Mannose 6-phosphate <=> D-Fructose 6-phosphate (R00772, EC 5.3.1.8). Catalysed by mannose-6-phosphate isomerase: CNQ82_10155.
  UDP-N-acetyl-alpha-D-glucosamine <=> UDP-N-acetyl-D-mannosamine (R00420, EC 5.1.3.14). Catalysed by UDP-N-acetylglucosamine 2-epimerase (non-hydrolysing): CNQ82_02585, CNQ82_09990.
  UDP-glucose <=> UDP-alpha-D-galactose (R00291, EC 5.1.3.2). Catalysed by UDP-glucose 4-epimerase: CNQ82_02720, CNQ82_03250, galE (CNQ82_10865).
  alpha-D-Glucose 6-phosphate <=> D-Fructose 6-phosphate (R13199, EC 5.3.1.9). Catalysed by glucose-6-phosphate isomerase: CNQ82_04595.
  D-Fructose => D-Fructose 6-phosphate. ATP + D-Fructose <=> ADP + D-Fructose 6-phosphate (R00760, EC 2.7.1.4). Catalysed by fructokinase: CNQ82_02630.

Modules complete in this genome:
  UDP-Glc biosynthesis, Glc => UDP-Glc (M00549)
  UDP-Gal biosynthesis, Gal => UDP-Gal (M00554)
  UDP-L-FucNAc biosynthesis, UDP-GlcNAc => UDP-L-FucNAc (M00923)
  UDP-GlcNAc biosynthesis, prokaryotes, Fru-6P => UDP-GlcNAc (M00909)
  UDP-MurNAc biosynthesis, Fru-6P => UDP-MurNAc (M00995)
  UDP-D-FucNAc4N biosynthesis, UDP-GlcNAc => UDP-D-FucNAc4N (M01037)
  UDP-yelosamine biosynthesis, UDP-GlcNAc => UDP-yelosamine (M01033)
